One subsystem of Path2Models BMID000000142235, a genome-scale metabolic model of Escherichia coli (strain B / BL21-DE3): 13 reactions and 24 genes.
The model assigns no subsystems; reactions are grouped by the KEGG pathway of their KEGG reaction, so a group may be only a fragment of its pathway. Arrows are two-way because the pipeline did not curate directions.

1. Hydrogen selenide:NADP+ oxidoreductase, EC 1.8.1.2, 1.8.1.9
   2 H(+) + 3 H2O + 3 NADP(+) + hydrogen selenide <-> 5 H(+) + selenous acid + 3 NADPH  (intracellular)
   Genes: B21_00899

2. selenite:reduced acceptor oxidoreductase, EC 1.97.1.9
   selenic acid + AH2 <-> selenous acid + H2O + an oxidized electron acceptor  (intracellular)
   Genes: B21_01546 or B21_01547 or B21_02673 or B21_02675 or B21_02676

3. L-selenocysteine selenide-lyase (L-alanine-forming), EC 4.4.1.16
   H(+) + L-alanine zwitterion + an oxidized electron acceptor + hydrogen selenide <-> AH2 + L-selenocysteine zwitterion  (intracellular)
   Genes: B21_01639 or MetaCyc_GIYE_1666_MONOMER

4. O-phosphorylhomoserine:selenocysteine Se-(3-amino-3-carboxypropyl)transferase, EC 2.5.1.-, 2.5.1.48
   H(+) + O-phosphonato-L-homoserine(2-) + L-selenocysteine zwitterion <-> H(+) + L-selenocystathionine + phosphate  (intracellular)
   Genes: B21_03774

5. O4-succinyl-L-homoserine:L-selenocysteine Se-(3-amino-3-carboxypropyl)transferase, EC 2.5.1.48
   H(+) + L-selenocystathionine + succinate(2-) <-> L-selenocysteine zwitterion + O-succinyl-L-homoserinate(1-)  (intracellular)
   Genes: B21_03774

6. Selenocystathionine L-homocysteine-lyase (deaminating), EC 4.4.1.8
   2 H(+) + NH4(+) + pyruvate + selenohomocysteine <-> 2 H(+) + L-selenocystathionine + H2O  (intracellular)
   Genes: B21_01581 or B21_02831 or MetaCyc_GIYE_2891_MONOMER

7. ATP:selenide, water phosphotransferase, EC 2.7.9.3
   H2O + ATP + hydrogen selenide <-> H(+) + selenophosphate + AMP + phosphate  (intracellular)
   Genes: B21_01721 or MetaCyc_GIYE_1749_MONOMER

8. selenophosphate:L-seryl-tRNASec selenium transferase, EC 2.9.1.1
   H(+) + phosphate + L-selenocysteinyl-tRNA(Sec) <-> selenophosphate + L-seryl-tRNA(Sec)  (intracellular)
   Genes: B21_03397 or MetaCyc_GIYE_3467_MONOMER

9. ATP:selenate adenylyltransferase, EC 2.7.7.4
   2 H(+) + selenic acid + ATP <-> 2 H(+) + diphosphate(3-) + adenosine 5'-phosphoselenate  (intracellular)
   Genes: B21_02566 or B21_02567 or MetaCyc_GIYE_2617_MONOMER or MetaCyc_GIYE_2618_MONOMER

10. Selenomethionine:tRNAMet ligase (AMP-forming), EC 6.1.1.10
   diphosphate(3-) + AMP + Sem-tRNA(Met) <-> L-selenomethionine + ATP + tRNA(Met)  (intracellular)
   Genes: B21_02002

11. 5-methyltetrahydropteroyltri-L-glutamate:L-selenohomocysteine Se-methyltransferase, EC 2.1.1.13, 2.1.1.14
   5 H(+) + L-selenomethionine + tetrahydropteroyltri-L-glutamate(4-) <-> 5 H(+) + selenohomocysteine + 5-methyltetrahydropteroyltri-L-glutamate(4-)  (intracellular)
   Genes: B21_03657 or B21_03851 or MetaCyc_GIYE_3739_MONOMER

12. Se-methyl-L-selenocysteine methaneselenol-lyase (deaminating; pyruvate-forming), EC 4.4.1.16
   H2O + Se-methyl-L-selenocysteine zwitterion <-> NH4(+) + pyruvate + methylselenol  (intracellular)
   Genes: B21_01639

13. methaneselenol:NADP+ oxidoreductase, EC 1.8.1.9
   2 H2O + 2 NADP(+) + methylselenol <-> 2 H(+) + Methylselenic acid + 2 NADPH  (intracellular)
   Genes: B21_00899

Genes: B21_00899, B21_01721, MetaCyc_GIYE_1749_MONOMER, B21_02002, B21_01546, B21_01547, B21_02673, B21_02675, B21_02676, B21_03774, B21_01639, MetaCyc_GIYE_1666_MONOMER, B21_02566, B21_02567, MetaCyc_GIYE_2617_MONOMER, MetaCyc_GIYE_2618_MONOMER, B21_03397, MetaCyc_GIYE_3467_MONOMER, B21_01581, B21_02831, MetaCyc_GIYE_2891_MONOMER, B21_03657, B21_03851, MetaCyc_GIYE_3739_MONOMER

Subsystem: Selenocompound metabolism